# Metabolic pathways - Rhodopirellula sp. P2 (part 2 of 6)
KEGG pathway rhoi01100
Organism: Rhodopirellula sp. P2 (Prokaryotes > Bacteria > Planctomycetota > Rhodopirellula)
Derived from the reference map by orthology, which does not show that the pathway is active here.
Only part of this genome's gene assignments is listed here.

## Ornithine biosynthesis, glutamate => ornithine (module M00028, complete in this genome)
(4) N-Acetyl-L-glutamate 5-semialdehyde <=> N-Acetylornithine. N-Acetylornithine + 2-Oxoglutarate <=> N-Acetyl-L-glutamate 5-semialdehyde + L-Glutamate (R02283, EC 2.6.1.11). Catalysed by acetylornithine/N-succinyldiaminopimelate aminotransferase: PSR62_11800.
(5) N-Acetylornithine <=> L-Ornithine. N-Acetylornithine + H2O <=> Acetate + L-Ornithine (R00669, EC 3.5.1.16). Catalysed by acetylornithine deacetylase: PSR62_05435. Alternatively: N-Acetylornithine + L-Glutamate <=> L-Ornithine + N-Acetyl-L-glutamate (R02282, EC 2.3.1.35). Catalysed by glutamate N-acetyltransferase / amino-acid N-acetyltransferase: argJ.

## Citrate cycle, second carbon oxidation, 2-oxoglutarate => oxaloacetate (module M00011, complete in this genome)
(1) 2-Oxoglutarate + Enzyme N6-(lipoyl)lysine => [Dihydrolipoyllysine-residue succinyltransferase] S-succinyldihydrolipoyllysine. 2-Oxoglutarate + Thiamin diphosphate <=> 3-Carboxy-1-hydroxypropyl-ThPP + CO2 (R00621, EC 1.2.4.2). Catalysed by 2-oxoglutarate dehydrogenase E1 component: PSR62_05555. Then: 3-Carboxy-1-hydroxypropyl-ThPP + Enzyme N6-(lipoyl)lysine <=> [Dihydrolipoyllysine-residue succinyltransferase] S-succinyldihydrolipoyllysine + Thiamin diphosphate (R03316, EC 1.2.4.2). Catalysed by 2-oxoglutarate dehydrogenase E1 component: PSR62_05555. Alternatively: 2-Oxoglutarate + Enzyme N6-(lipoyl)lysine <=> [Dihydrolipoyllysine-residue succinyltransferase] S-succinyldihydrolipoyllysine + CO2 (R01700, EC 1.2.4.2). Catalysed by 2-oxoglutarate dehydrogenase E1 component: PSR62_05555.
(2) [Dihydrolipoyllysine-residue succinyltransferase] S-succinyldihydrolipoyllysine => Succinyl-CoA + Enzyme N6-(dihydrolipoyl)lysine. Succinyl-CoA + Enzyme N6-(dihydrolipoyl)lysine <=> CoA + [Dihydrolipoyllysine-residue succinyltransferase] S-succinyldihydrolipoyllysine (R02570, EC 2.3.1.61). Catalysed by 2-oxoglutarate dehydrogenase E2 component (dihydrolipoamide succinyltransferase): odhB (PSR62_05290).
(3) Enzyme N6-(dihydrolipoyl)lysine <=> Enzyme N6-(lipoyl)lysine. Enzyme N6-(dihydrolipoyl)lysine + NAD+ <=> Enzyme N6-(lipoyl)lysine + NADH + H+ (R07618, EC 1.8.1.4). Catalysed by dihydrolipoyl dehydrogenase: lpdA (PSR62_18260), lpdA (PSR62_20880).
  Alternative to steps 1-2: 2-Oxoglutarate <=> Succinyl-CoA. 2 Reduced ferredoxin + Succinyl-CoA + CO2 + 2 H+ <=> 2 Oxidized ferredoxin + 2-Oxoglutarate + CoA (R01197, EC 1.2.7.11, 1.2.7.3). Catalysed by 2-oxoglutarate/2-oxoacid ferredoxin oxidoreductase subunit alpha: PSR62_09715; 2-oxoglutarate/2-oxoacid ferredoxin oxidoreductase subunit beta: PSR62_09720.
(4) Succinyl-CoA <=> Succinate. ATP + Succinate + CoA <=> ADP + Orthophosphate + Succinyl-CoA (R00405, EC 6.2.1.5). Catalysed by succinyl-CoA synthetase alpha subunit: sucD (PSR62_02310); succinyl-CoA synthetase beta subunit: sucC (PSR62_02315).
(5) Succinate <=> Fumarate. Quinone + Succinate <=> Hydroquinone + Fumarate (R02164, EC 1.3.5.1). Catalysed by succinate dehydrogenase flavoprotein subunit: sdhA (PSR62_02470); succinate dehydrogenase iron-sulfur subunit: sdhB (PSR62_02475).
(6) Fumarate <=> (S)-Malate. (S)-Malate <=> Fumarate + H2O (R01082, EC 4.2.1.2). Catalysed by fumarate hydratase, class II: PSR62_08310.
(7) (S)-Malate <=> Oxaloacetate. (S)-Malate + NAD+ <=> Oxaloacetate + NADH + H+ (R00342, EC 1.1.1.37). Catalysed by malate dehydrogenase: mdh (PSR62_08270).

## Lycopene biosynthesis, geranylgeranyl-PP => lycopene (module M00097, complete in this genome)
(1) Geranylgeranyl diphosphate <=> Prephytoene diphosphate. 2 Geranylgeranyl diphosphate <=> Diphosphate + Prephytoene diphosphate (R02065, EC 2.5.1.32). Catalysed by 15-cis-phytoene synthase: PSR62_05110.
(2) Prephytoene diphosphate <=> 15-cis-Phytoene. Prephytoene diphosphate <=> Diphosphate + 15-cis-Phytoene (R04218, EC 2.5.1.32). Catalysed by 15-cis-phytoene synthase: PSR62_05110.
(3) 15-cis-Phytoene <=> 15,9'-dicis-Phytofluene. Reaction R09653.
(4) 15,9'-dicis-Phytofluene <=> 9,15,9'-tricis-zeta-Carotene. Reaction R09654.
(5) 9,15,9'-tricis-zeta-Carotene <=> 9,9'-dicis-zeta-Carotene. Reaction R09655.
(6) 9,9'-dicis-zeta-Carotene <=> 7,9,9'-tricis-Neurosporene. Reaction R09656.
(7) 7,9,9'-tricis-Neurosporene <=> 7,9,7',9'-tetracis-Lycopene. Reaction R09658.
(8) 7,9,7',9'-tetracis-Lycopene <=> Lycopene. Reaction R07512.
(9) From the product of step 2: 15-cis-Phytoene <=> all-trans-Phytofluene. 15-cis-Phytoene + Acceptor <=> all-trans-Phytofluene + Reduced acceptor (R09692, EC 1.3.99.28, 1.3.99.29, 1.3.99.31). Catalysed by phytoene desaturase: PSR62_03145.
(10) all-trans-Phytofluene <=> all-trans-zeta-Carotene. all-trans-Phytofluene + Acceptor <=> all-trans-zeta-Carotene + Reduced acceptor (R04787, EC 1.3.99.28, 1.3.99.29, 1.3.99.31). Catalysed by phytoene desaturase: PSR62_03145.
(11) all-trans-zeta-Carotene <=> all-trans-Neurosporene. all-trans-zeta-Carotene + Reduced acceptor + Oxygen <=> all-trans-Neurosporene + 2 H2O + Acceptor (R04798, EC 1.3.99.26, 1.3.99.28, 1.3.99.31). Catalysed by phytoene desaturase: PSR62_03145.
(12) all-trans-Neurosporene <=> Lycopene. all-trans-Neurosporene + Reduced acceptor + Oxygen <=> Lycopene + Acceptor + 2 H2O (R04800, EC 1.3.99.26, 1.3.99.31). Catalysed by phytoene desaturase: PSR62_03145.

## Menaquinone biosynthesis, futalosine pathway (module M00930, complete in this genome)
(1) Chorismate <=> 3-[(1-Carboxyvinyl)oxy]benzoate. Chorismate <=> 3-[(1-Carboxyvinyl)oxy]benzoate + H2O (R10666, EC 4.2.1.151). Catalysed by chorismate dehydratase: PSR62_17220.
(2) 3-[(1-Carboxyvinyl)oxy]benzoate <=> 6-Amino-6-deoxyfutalosine. S-Adenosyl-L-methionine + 3-[(1-Carboxyvinyl)oxy]benzoate + H2O <=> 6-Amino-6-deoxyfutalosine + L-Methionine + HCO3- (R10667, EC 2.5.1.120). Catalysed by aminodeoxyfutalosine synthase: mqnE (PSR62_18180).
(3) 6-Amino-6-deoxyfutalosine <=> Futalosine. 6-Amino-6-deoxyfutalosine + H2O <=> Futalosine + Ammonia (R10695, EC 3.5.4.40). Catalysed by aminodeoxyfutalosine deaminase: PSR62_07255.
(4) Futalosine <=> Dehypoxanthine futalosine. Futalosine + H2O <=> Dehypoxanthine futalosine + Hypoxanthine (R08587, EC 3.2.2.26). Catalysed by futalosine hydrolase: mqnB (PSR62_21100).
(5) Dehypoxanthine futalosine <=> Cyclic dehypoxanthine futalosine. Dehypoxanthine futalosine + S-Adenosyl-L-methionine <=> Cyclic dehypoxanthine futalosine + 5'-Deoxyadenosine + L-Methionine (R08588, EC 1.21.98.1). Catalysed by cyclic dehypoxanthinyl futalosine synthase: mqnC (PSR62_17225).
(6) Cyclic dehypoxanthine futalosine <=> 1,4-Dihydroxy-6-naphthoate. Cyclic dehypoxanthine futalosine <=> 1,4-Dihydroxy-6-naphthoate + Glycerone (R08589, EC 4.1.99.29). Catalysed by 5,8-dihydroxy-2-naphthoate synthase: PSR62_25270.

## Guanine ribonucleotide biosynthesis, IMP => GDP,GTP (module M00050, complete in this genome)
(1) IMP <=> Xanthosine 5'-phosphate. IMP + NAD+ + H2O <=> Xanthosine 5'-phosphate + NADH + H+ (R01130, EC 1.1.1.205). Catalysed by IMP dehydrogenase: guaB (PSR62_25555).
(2) Xanthosine 5'-phosphate <=> GMP. ATP + Xanthosine 5'-phosphate + Ammonia <=> AMP + Diphosphate + GMP (R01230, EC 6.3.5.2). Catalysed by GMP synthase (glutamine-hydrolysing): guaA (PSR62_06940). Alternatively: ATP + Xanthosine 5'-phosphate + L-Glutamine + H2O <=> AMP + Diphosphate + GMP + L-Glutamate (R01231, EC 6.3.5.2). Catalysed by GMP synthase (glutamine-hydrolysing): guaA.
(3) GMP <=> GDP. ATP + GMP <=> ADP + GDP (R00332, EC 2.7.4.8). Catalysed by guanylate kinase: gmk (PSR62_09450).
(4) GDP <=> GTP. ATP + GDP <=> ADP + GTP (R00330, EC 2.7.4.6). Catalysed by nucleoside-diphosphate kinase: ndk (PSR62_25535).

## Pyrimidine ribonucleotide biosynthesis, UMP => UDP/UTP,CDP/CTP (module M00052, complete in this genome)
(1) UMP <=> UDP. ATP + UMP <=> ADP + UDP (R00158, EC 2.7.4.22). Catalysed by uridylate kinase: pyrH (PSR62_16705).
(2) UDP <=> UTP. ATP + UDP <=> ADP + UTP (R00156, EC 2.7.4.6). Catalysed by nucleoside-diphosphate kinase: ndk.
(3) UTP <=> CTP. ATP + UTP + Ammonia <=> ADP + Orthophosphate + CTP (R00571, EC 6.3.4.2). Catalysed by CTP synthase: PSR62_25045. Alternatively: ATP + UTP + L-Glutamine + H2O <=> ADP + Orthophosphate + CTP + L-Glutamate (R00573, EC 6.3.4.2). Catalysed by CTP synthase: PSR62_25045.
(4) CTP <=> CDP. ATP + CDP <=> ADP + CTP (R00570, EC 2.7.4.6). Catalysed by nucleoside-diphosphate kinase: ndk.

## NAD biosynthesis, aspartate => quinolinate => NAD (module M00115, complete in this genome)
(1) L-Aspartate <=> Iminoaspartate. L-Aspartate + Oxygen <=> Iminoaspartate + Hydrogen peroxide (R00481, EC 1.4.3.16). Catalysed by L-aspartate oxidase: nadB (PSR62_16650).
(2) Iminoaspartate <=> Quinolinate. Quinolinate + 2 H2O + Orthophosphate <=> Iminoaspartate + Glycerone phosphate (R04292, EC 2.5.1.72). Catalysed by quinolinate synthase: nadA (PSR62_08730).
(3) Quinolinate <=> Nicotinate D-ribonucleotide. Nicotinate D-ribonucleotide + Diphosphate + CO2 <=> Quinolinate + 5-Phospho-alpha-D-ribose 1-diphosphate (R03348, EC 2.4.2.19). Catalysed by nicotinate-nucleotide pyrophosphorylase (carboxylating): nadC (PSR62_10325).
(4) Nicotinate D-ribonucleotide <=> Deamino-NAD+. ATP + Nicotinate D-ribonucleotide <=> Diphosphate + Deamino-NAD+ (R03005, EC 2.7.7.18). Catalysed by nicotinate-nucleotide adenylyltransferase: nadD (PSR62_06785).
(5) Deamino-NAD+ <=> NAD+. ATP + Deamino-NAD+ + L-Glutamine + H2O <=> AMP + Diphosphate + NAD+ + L-Glutamate (R00257, EC 6.3.5.1). Catalysed by NAD+ synthase (glutamine-hydrolysing): PSR62_12550.

## Pantothenate biosynthesis, valine/L-aspartate => pantothenate (module M00119, complete in this genome)
(1) L-Valine <=> 3-Methyl-2-oxobutanoic acid. Reaction R01214 (ilvE, PSR62_12390), as in step 5 of module M00019.
(2) 3-Methyl-2-oxobutanoic acid <=> 2-Dehydropantoate. 5,10-Methylenetetrahydrofolate + 3-Methyl-2-oxobutanoic acid + H2O <=> Tetrahydrofolate + 2-Dehydropantoate (R01226, EC 2.1.2.11). Catalysed by 3-methyl-2-oxobutanoate hydroxymethyltransferase: panB (PSR62_05520).
(3) 2-Dehydropantoate <=> (R)-Pantoate. (R)-Pantoate + NADP+ <=> 2-Dehydropantoate + NADPH + H+ (R02472, EC 1.1.1.169). Catalysed by 2-dehydropantoate 2-reductase: PSR62_15620, PSR62_23815.
(4) New starting compound: L-Aspartate <=> beta-Alanine. L-Aspartate <=> beta-Alanine + CO2 (R00489, EC 4.1.1.11, 4.1.1.15). Catalysed by aspartate 1-decarboxylase: PSR62_11640; glutamate decarboxylase: PSR62_14455.
(5) (R)-Pantoate + beta-Alanine <=> Pantothenate. ATP + (R)-Pantoate + beta-Alanine <=> AMP + Diphosphate + Pantothenate (R02473, EC 6.3.2.1). Catalysed by pantoate--beta-alanine ligase: panC (PSR62_16495).

## Coenzyme A biosynthesis, pantothenate => CoA (module M00120, complete in this genome)
(1) Pantothenate <=> D-4'-Phosphopantothenate. ATP + Pantothenate <=> ADP + D-4'-Phosphopantothenate (R03018, EC 2.7.1.33). Catalysed by type III pantothenate kinase: PSR62_18410.
(2) D-4'-Phosphopantothenate <=> (R)-4'-Phosphopantothenoyl-L-cysteine. CTP + D-4'-Phosphopantothenate + L-Cysteine <=> CMP + Diphosphate + (R)-4'-Phosphopantothenoyl-L-cysteine (R04231, EC 6.3.2.5). Catalysed by phosphopantothenoylcysteine decarboxylase / phosphopantothenate---cysteine ligase: PSR62_06250.
(3) (R)-4'-Phosphopantothenoyl-L-cysteine <=> Pantetheine 4'-phosphate. (R)-4'-Phosphopantothenoyl-L-cysteine <=> Pantetheine 4'-phosphate + CO2 (R03269, EC 4.1.1.36). Catalysed by phosphopantothenoylcysteine decarboxylase / phosphopantothenate---cysteine ligase: PSR62_06250.
(4) Pantetheine 4'-phosphate <=> Dephospho-CoA. ATP + Pantetheine 4'-phosphate <=> Diphosphate + Dephospho-CoA (R03035, EC 2.7.7.3). Catalysed by pantetheine-phosphate adenylyltransferase: coaD (PSR62_02250).
(5) Dephospho-CoA <=> CoA. ATP + Dephospho-CoA <=> ADP + CoA (R00130, EC 2.7.1.24). Catalysed by dephospho-CoA kinase: coaE (PSR62_10355).

## Biotin biosynthesis, pimeloyl-ACP/CoA => biotin (module M00123, complete in this genome)
(1) Pimeloyl-[acyl-carrier protein] <=> 8-Amino-7-oxononanoate. Pimeloyl-[acyl-carrier protein] + L-Alanine <=> 8-Amino-7-oxononanoate + Acyl-carrier protein + CO2 (R10124, EC 2.3.1.47). Catalysed by 8-amino-7-oxononanoate synthase: PSR62_17625.
(2) New starting compound: Pimeloyl-CoA <=> 8-Amino-7-oxononanoate. Pimeloyl-CoA + L-Alanine <=> 8-Amino-7-oxononanoate + CoA + CO2 (R03210, EC 2.3.1.47). Catalysed by 8-amino-7-oxononanoate synthase: PSR62_17625.
(3) 8-Amino-7-oxononanoate <=> 7,8-Diaminononanoate. S-Adenosyl-L-methionine + 8-Amino-7-oxononanoate <=> S-Adenosyl-4-methylthio-2-oxobutanoate + 7,8-Diaminononanoate (R03231, EC 2.6.1.62). Catalysed by adenosylmethionine---8-amino-7-oxononanoate aminotransferase: PSR62_15590.
(4) 7,8-Diaminononanoate <=> Dethiobiotin. ATP + 7,8-Diaminononanoate + CO2 <=> ADP + Orthophosphate + Dethiobiotin (R03182, EC 6.3.3.3). Catalysed by dethiobiotin synthetase: bioD (PSR62_12505).
(5) Dethiobiotin <=> Biotin. Dethiobiotin + Sulfur donor + 2 S-Adenosyl-L-methionine + 2 e- + 2 H+ <=> Biotin + 2 L-Methionine + 2 5'-Deoxyadenosine (R01078, EC 2.8.1.6). Catalysed by biotin synthase: bioB (PSR62_03130).

## Assimilatory sulfate reduction, sulfate => H2S (module M00176, complete in this genome)
(1) Sulfate <=> Adenylyl sulfate. ATP + Sulfate <=> Diphosphate + Adenylyl sulfate (R00529, EC 2.7.7.4). Catalysed by bifunctional enzyme CysN/CysC: cysN (PSR62_07690); sulfate adenylyltransferase subunit 2: cysD (PSR62_07685).
(2) Adenylyl sulfate <=> 3'-Phosphoadenylyl sulfate. ATP + Adenylyl sulfate <=> ADP + 3'-Phosphoadenylyl sulfate (R00509, EC 2.7.1.25). Catalysed by adenylylsulfate kinase: cysC (PSR62_11720); bifunctional enzyme CysN/CysC: cysN.
(3) 3'-Phosphoadenylyl sulfate <=> Sulfite. Thioredoxin + 3'-Phosphoadenylyl sulfate <=> Thioredoxin disulfide + Sulfite + Adenosine 3',5'-bisphosphate (R02021, EC 1.8.4.8). Catalysed by phosphoadenosine phosphosulfate reductase: PSR62_09590.
(4) Sulfite <=> Hydrogen sulfide. Hydrogen sulfide + 3 NADP+ + 3 H2O <=> Sulfite + 3 NADPH + 3 H+ (R00858, EC 1.8.1.2). Catalysed by sulfite reductase (NADPH) flavoprotein alpha-component: PSR62_21895. Alternatively: Hydrogen sulfide + 6 Oxidized ferredoxin + 3 H2O <=> Sulfite + 6 Reduced ferredoxin + 6 H+ (R00859, EC 1.8.7.1). Catalysed by sulfite reductase (ferredoxin): PSR62_08635, PSR62_18860.

## Molybdenum cofactor biosynthesis, GTP => molybdenum cofactor (module M00880, complete in this genome)
(1) GTP <=> (8S)-3',8-Cyclo-7,8-dihydroguanosine 5'-triphosphate. GTP + S-Adenosyl-L-methionine + Reduced acceptor <=> (8S)-3',8-Cyclo-7,8-dihydroguanosine 5'-triphosphate + 5'-Deoxyadenosine + L-Methionine + Acceptor (R09394, EC 4.1.99.22). Catalysed by GTP 3',8-cyclase: moaA (PSR62_17045).
(2) (8S)-3',8-Cyclo-7,8-dihydroguanosine 5'-triphosphate <=> Precursor Z. (8S)-3',8-Cyclo-7,8-dihydroguanosine 5'-triphosphate + H2O <=> Precursor Z + Diphosphate (R11372, EC 4.6.1.17). Catalysed by cyclic pyranopterin monophosphate synthase: moaC (PSR62_09250).
(3) Precursor Z <=> Molybdopterin. Precursor Z + 2 Thiocarboxy-[sulfur-carrier protein] <=> Molybdopterin + 2 Sulfur-carrier protein (R09395, EC 2.8.1.12). Catalysed by molybdopterin synthase catalytic subunit: PSR62_12470.
(4) Molybdopterin <=> Adenylated molybdopterin. ATP + Molybdopterin <=> Diphosphate + Adenylated molybdopterin (R09726, EC 2.7.7.75). Catalysed by molybdopterin adenylyltransferase: PSR62_08170.
(5) Adenylated molybdopterin <=> Molybdoenzyme molybdenum cofactor. Adenylated molybdopterin + Molybdate <=> Molybdoenzyme molybdenum cofactor + AMP + H2O (R09735, EC 2.10.1.1). Catalysed by molybdopterin molybdotransferase: PSR62_21245.

## Adenine ribonucleotide biosynthesis, IMP => ADP,ATP (module M00049, complete in this genome)
(1) IMP <=> N6-(1,2-Dicarboxyethyl)-AMP. GTP + IMP + L-Aspartate <=> GDP + Orthophosphate + N6-(1,2-Dicarboxyethyl)-AMP (R01135, EC 6.3.4.4). Catalysed by adenylosuccinate synthase: PSR62_23325.
(2) N6-(1,2-Dicarboxyethyl)-AMP <=> AMP. N6-(1,2-Dicarboxyethyl)-AMP <=> Fumarate + AMP (R01083, EC 4.3.2.2). Catalysed by adenylosuccinate lyase: purB.
(3) AMP <=> ADP. ATP + AMP <=> 2 ADP (R00127, EC 2.7.4.3). Catalysed by adenylate kinase: PSR62_06615, PSR62_07895, PSR62_21105.
(4) ADP <=> ATP. ATP + NDP <=> ADP + Nucleoside triphosphate (R00331, EC 2.7.4.6). Catalysed by nucleoside-diphosphate kinase: ndk.

## CMP-KDO biosynthesis, ribulose-5P => CMP-KDO (module M00063, complete in this genome)
(1) D-Ribulose 5-phosphate <=> D-Arabinose 5-phosphate. D-Arabinose 5-phosphate <=> D-Ribulose 5-phosphate (R01530, EC 5.3.1.13). Catalysed by arabinose-5-phosphate isomerase: PSR62_04095.
(2) D-Arabinose 5-phosphate <=> 3-Deoxy-D-manno-octulosonate 8-phosphate. 3-Deoxy-D-manno-octulosonate 8-phosphate + Orthophosphate <=> Phosphoenolpyruvate + D-Arabinose 5-phosphate + H2O (R03254, EC 2.5.1.55). Catalysed by 2-dehydro-3-deoxyphosphooctonate aldolase (KDO 8-P synthase): kdsA (PSR62_10440).
(3) 3-Deoxy-D-manno-octulosonate 8-phosphate <=> 3-Deoxy-D-manno-octulosonate. 3-Deoxy-D-manno-octulosonate 8-phosphate + H2O <=> 3-Deoxy-D-manno-octulosonate + Orthophosphate (R03350, EC 3.1.3.45). Catalysed by 3-deoxy-D-manno-octulosonate 8-phosphate phosphatase (KDO 8-P phosphatase): PSR62_04100.
(4) 3-Deoxy-D-manno-octulosonate <=> CMP-3-deoxy-D-manno-octulosonate. CTP + 3-Deoxy-D-manno-octulosonate <=> Diphosphate + CMP-3-deoxy-D-manno-octulosonate (R03351, EC 2.7.7.38). Catalysed by 3-deoxy-manno-octulosonate cytidylyltransferase (CMP-KDO synthetase): kdsB (PSR62_23705).

## Glycine cleavage system (module M00621, complete in this genome)
(1) Glycine + Lipoylprotein <=> [Protein]-S8-aminomethyldihydrolipoyllysine + CO2 (R03425, EC 1.4.4.2). Catalysed by glycine cleavage system P protein (glycine dehydrogenase) subunit 1: gcvPA (PSR62_08425); glycine cleavage system P protein (glycine dehydrogenase) subunit 2: gcvPB (PSR62_08430).
(2) [Protein]-S8-aminomethyldihydrolipoyllysine + Tetrahydrofolate <=> Dihydrolipoylprotein + 5,10-Methylenetetrahydrofolate + Ammonia (R04125, EC 2.1.2.10). Catalysed by glycine cleavage system T protein (aminomethyltransferase): gcvT (PSR62_08415).
(3) Dihydrolipoylprotein <=> Lipoylprotein. Dihydrolipoylprotein + NAD+ <=> Lipoylprotein + NADH + H+ (R03815, EC 1.8.1.4). Catalysed by dihydrolipoyl dehydrogenase: lpdA.
(4) From the substrate of step 2: Glycine + Tetrahydrofolate <=> Ammonia + 5,10-Methylenetetrahydrofolate. Glycine + Tetrahydrofolate + NAD+ <=> 5,10-Methylenetetrahydrofolate + Ammonia + CO2 + NADH + H+ (R01221, EC 1.4.1.27). Catalysed by glycine cleavage system P protein (glycine dehydrogenase) subunit 1: gcvPA; glycine cleavage system P protein (glycine dehydrogenase) subunit 2: gcvPB; dihydrolipoyl dehydrogenase: lpdA; glycine cleavage system T protein (aminomethyltransferase): gcvT.

## Leucine biosynthesis, 2-oxoisovalerate => 2-oxoisocaproate (module M00432, complete in this genome)
(1) 3-Methyl-2-oxobutanoic acid + Acetyl-CoA <=> alpha-Isopropylmalate. alpha-Isopropylmalate + CoA <=> Acetyl-CoA + 3-Methyl-2-oxobutanoic acid + H2O (R01213, EC 2.3.3.13). Catalysed by 2-isopropylmalate synthase: cimA (PSR62_20765), PSR62_23600.
(2) alpha-Isopropylmalate => (2R,3S)-3-Isopropylmalate. alpha-Isopropylmalate <=> 2-Isopropylmaleate + H2O (R03968, EC 4.2.1.33). Catalysed by 3-isopropylmalate/(R)-2-methylmalate dehydratase large subunit: leuC (PSR62_23785); 3-isopropylmalate/(R)-2-methylmalate dehydratase small subunit: leuD (PSR62_23780). Then: (2R,3S)-3-Isopropylmalate <=> 2-Isopropylmaleate + H2O (R04001, EC 4.2.1.33). Catalysed by 3-isopropylmalate/(R)-2-methylmalate dehydratase large subunit: leuC; 3-isopropylmalate/(R)-2-methylmalate dehydratase small subunit: leuD.
(3) (2R,3S)-3-Isopropylmalate <=> 4-Methyl-2-oxopentanoate. (2R,3S)-3-Isopropylmalate + NAD+ <=> (2S)-2-Isopropyl-3-oxosuccinate + NADH + H+ (R04426, EC 1.1.1.85). Catalysed by 3-isopropylmalate dehydrogenase: PSR62_16545, leuB (PSR62_23915). Then: 4-Methyl-2-oxopentanoate + CO2 <=> (2S)-2-Isopropyl-3-oxosuccinate (R01652). Non-enzymatic.

## Fatty acid biosynthesis, initiation (module M00082, complete in this genome)
(1) Acetyl-CoA <=> Malonyl-CoA. ATP + Acetyl-CoA + HCO3- <=> ADP + Orthophosphate + Malonyl-CoA (R00742, EC 6.4.1.2). Catalysed by acetyl-CoA carboxylase, biotin carboxylase subunit: accC (PSR62_06595); acetyl-CoA carboxylase carboxyl transferase subunit alpha: PSR62_07055; acetyl-CoA carboxylase carboxyl transferase subunit beta: accD (PSR62_23360); acetyl-CoA carboxylase biotin carboxyl carrier protein: accB (PSR62_06600).
(2) Malonyl-CoA <=> Malonyl-[acyl-carrier protein]. Malonyl-CoA + Acyl-carrier protein <=> CoA + Malonyl-[acyl-carrier protein] (R01626, EC 2.3.1.39). Catalysed by [acyl-carrier-protein] S-malonyltransferase: fabD (PSR62_21205).
(3) From the substrate of step 1: Acetyl-CoA <=> Acetyl-[acyl-carrier protein]. Reaction R01624.
(4) Acetyl-[acyl-carrier protein] + Malonyl-[acyl-carrier protein] <=> Acetoacetyl-[acp]. Reaction R04355 (PSR62_09260, PSR62_15145, PSR62_16455, PSR62_20180, fabF), as in step 1 of module M00083.
  Alternative to steps 3-4: Acetyl-CoA + Malonyl-[acyl-carrier protein] <=> Acetoacetyl-[acp]. Acetyl-CoA + Malonyl-[acyl-carrier protein] <=> Acetoacetyl-[acp] + CoA + CO2 (R10707, EC 2.3.1.180). Catalysed by 3-oxoacyl-[acyl-carrier-protein] synthase III: PSR62_11205, PSR62_12535, PSR62_15975.

## dTDP-L-Rha biosynthesis, Glc-1P => dTDP-L-Rha (module M00793, complete in this genome)
(1) D-Glucose 1-phosphate <=> dTDP-glucose. dTTP + D-Glucose 1-phosphate <=> Diphosphate + dTDP-glucose (R02328, EC 2.7.7.24). Catalysed by glucose-1-phosphate thymidylyltransferase: rfbA (PSR62_18630).
(2) dTDP-glucose <=> dTDP-4-oxo-6-deoxy-D-glucose. dTDP-glucose <=> dTDP-4-oxo-6-deoxy-D-glucose + H2O (R06513, EC 4.2.1.46). Catalysed by dTDP-glucose 4,6-dehydratase: rfbB (PSR62_18615).
(3) dTDP-4-oxo-6-deoxy-D-glucose <=> dTDP-4-dehydro-beta-L-rhamnose (R06514, EC 5.1.3.13). Catalysed by dTDP-4-dehydrorhamnose 3,5-epimerase: rfbC (PSR62_02455).
(4) dTDP-4-dehydro-beta-L-rhamnose <=> dTDP-L-rhamnose. dTDP-L-rhamnose + NADP+ <=> dTDP-4-dehydro-beta-L-rhamnose + NADPH + H+ (R02777, EC 1.1.1.133). Catalysed by dTDP-4-dehydrorhamnose reductase: PSR62_04470.

## Glycogen biosynthesis, glucose-1P => glycogen/starch (module M00854, complete in this genome)
(1) D-Glucose 1-phosphate <=> UDP-glucose. UTP + D-Glucose 1-phosphate <=> Diphosphate + UDP-glucose (R00289, EC 2.7.7.9). Catalysed by UTP--glucose-1-phosphate uridylyltransferase: PSR62_05510.
(2) UDP-glucose <=> Amylose. Reaction R00292.
(3) From the substrate of step 1: D-Glucose 1-phosphate <=> ADP-glucose. ATP + D-Glucose 1-phosphate <=> Diphosphate + ADP-glucose (R00948, EC 2.7.7.27). Catalysed by glucose-1-phosphate adenylyltransferase: PSR62_02700, glgC (PSR62_20660).
(4) ADP-glucose <=> Amylose. ADP-glucose + Amylose <=> ADP + Amylose (R02421, EC 2.4.1.21). Catalysed by starch synthase: glgA (PSR62_10290).
(5) Amylose <=> Starch (R02110, EC 2.4.1.18). Catalysed by 1,4-alpha-glucan branching enzyme: glgB (PSR62_18400), PSR62_22345.

## Serine biosynthesis, glycerate-3P => serine (module M00020, complete in this genome)
(1) 3-Phospho-D-glycerate <=> 3-Phosphonooxypyruvate. 3-Phospho-D-glycerate + NAD+ <=> 3-Phosphonooxypyruvate + NADH + H+ (R01513, EC 1.1.1.95). Catalysed by D-3-phosphoglycerate dehydrogenase / 2-oxoglutarate reductase: serA (PSR62_11300).
(2) 3-Phosphonooxypyruvate <=> O-Phospho-L-serine. O-Phospho-L-serine + 2-Oxoglutarate <=> 3-Phosphonooxypyruvate + L-Glutamate (R04173, EC 2.6.1.52). Catalysed by phosphoserine aminotransferase: serC (PSR62_11305).
(3) O-Phospho-L-serine <=> L-Serine. O-Phospho-L-serine + H2O <=> L-Serine + Orthophosphate (R00582, EC 3.1.3.3). Catalysed by phosphoserine phosphatase: serB (PSR62_07540).

## Proline biosynthesis, glutamate => proline (module M00015, complete in this genome)
(1) L-Glutamate <=> L-Glutamyl 5-phosphate. ATP + L-Glutamate <=> ADP + L-Glutamyl 5-phosphate (R00239, EC 2.7.2.11). Catalysed by glutamate 5-kinase: proB (PSR62_25140).
(2) L-Glutamyl 5-phosphate <=> L-Glutamate 5-semialdehyde. L-Glutamate 5-semialdehyde + Orthophosphate + NADP+ <=> L-Glutamyl 5-phosphate + NADPH + H+ (R03313, EC 1.2.1.41). Catalysed by glutamate-5-semialdehyde dehydrogenase: PSR62_08935.
(3) L-Glutamate 5-semialdehyde <=> (S)-1-Pyrroline-5-carboxylate. L-Glutamate 5-semialdehyde <=> (S)-1-Pyrroline-5-carboxylate + H2O (R03314). Non-enzymatic.
(4) (S)-1-Pyrroline-5-carboxylate <=> L-Proline. L-Proline + NADP+ <=> (S)-1-Pyrroline-5-carboxylate + NADPH + H+ (R01251, EC 1.5.1.2). Catalysed by pyrroline-5-carboxylate reductase: proC (PSR62_16725).

## Pyruvate oxidation, pyruvate => acetyl-CoA (module M00307, complete in this genome)
(1) Pyruvate + Thiamin diphosphate => 2-(alpha-Hydroxyethyl)thiamine diphosphate. Pyruvate + Thiamin diphosphate <=> 2-(alpha-Hydroxyethyl)thiamine diphosphate + CO2 (R00014, EC 1.2.4.1, 2.2.1.6). Catalysed by pyruvate dehydrogenase E1 component: aceE (PSR62_15820); acetolactate synthase I/II/III large subunit: ilvB; acetolactate synthase I/III small subunit: ilvN.
(2) 2-(alpha-Hydroxyethyl)thiamine diphosphate + Enzyme N6-(lipoyl)lysine <=> [Dihydrolipoyllysine-residue acetyltransferase] S-acetyldihydrolipoyllysine + Thiamin diphosphate (R03270, EC 1.2.4.1). Catalysed by pyruvate dehydrogenase E1 component: aceE.
(3) [Dihydrolipoyllysine-residue acetyltransferase] S-acetyldihydrolipoyllysine => Acetyl-CoA + Enzyme N6-(dihydrolipoyl)lysine. Acetyl-CoA + Enzyme N6-(dihydrolipoyl)lysine <=> CoA + [Dihydrolipoyllysine-residue acetyltransferase] S-acetyldihydrolipoyllysine (R02569, EC 2.3.1.12). Catalysed by pyruvate dehydrogenase E2 component (dihydrolipoyllysine-residue acetyltransferase): PSR62_15815.
  Alternative to steps 1-3: Pyruvate <=> Acetyl-CoA. Pyruvate + CoA + NAD+ <=> Acetyl-CoA + CO2 + NADH + H+ (R00209, EC 1.2.1.104). Catalysed by pyruvate dehydrogenase E1 component: aceE; dihydrolipoyl dehydrogenase: lpdA; pyruvate dehydrogenase E2 component (dihydrolipoyllysine-residue acetyltransferase): PSR62_15815. Alternatively: 2 Reduced ferredoxin + Acetyl-CoA + CO2 + 2 H+ <=> 2 Oxidized ferredoxin + Pyruvate + CoA (R01196, EC 1.2.7.11). Catalysed by 2-oxoglutarate/2-oxoacid ferredoxin oxidoreductase subunit alpha: PSR62_09715; 2-oxoglutarate/2-oxoacid ferredoxin oxidoreductase subunit beta: PSR62_09720.
(4) Enzyme N6-(dihydrolipoyl)lysine <=> Enzyme N6-(lipoyl)lysine. Reaction R07618 (lpdA), as in step 3 of module M00011.

## Phosphatidylcholine (PC) biosynthesis, PE => PC (module M00091, complete in this genome)
(1) Phosphatidylethanolamine <=> Phosphatidyl-N-methylethanolamine. S-Adenosyl-L-methionine + Phosphatidylethanolamine <=> S-Adenosyl-L-homocysteine + Phosphatidyl-N-methylethanolamine (R02056, EC 2.1.1.17). Catalysed by phosphatidylethanolamine/phosphatidyl-N-methylethanolamine N-methyltransferase: PSR62_17865, PSR62_17920.
(2) Phosphatidyl-N-methylethanolamine <=> Phosphatidyl-N-dimethylethanolamine. S-Adenosyl-L-methionine + Phosphatidyl-N-methylethanolamine <=> S-Adenosyl-L-homocysteine + Phosphatidyl-N-dimethylethanolamine (R03424, EC 2.1.1.71). Catalysed by phosphatidylethanolamine/phosphatidyl-N-methylethanolamine N-methyltransferase: PSR62_17865, PSR62_17920.
(3) Phosphatidyl-N-dimethylethanolamine <=> Phosphatidylcholine. S-Adenosyl-L-methionine + Phosphatidyl-N-dimethylethanolamine <=> S-Adenosyl-L-homocysteine + Phosphatidylcholine (R01320, EC 2.1.1.71). Catalysed by phosphatidylethanolamine/phosphatidyl-N-methylethanolamine N-methyltransferase: PSR62_17865, PSR62_17920.

## Phosphatidylethanolamine (PE) biosynthesis, PA => PS => PE (module M00093, complete in this genome)
(1) Phosphatidate <=> CDP-diacylglycerol. CTP + Phosphatidate <=> Diphosphate + CDP-diacylglycerol (R01799, EC 2.7.7.41). Catalysed by phosphatidate cytidylyltransferase: PSR62_14195, PSR62_23910.
(2) CDP-diacylglycerol <=> Phosphatidylserine. CDP-diacylglycerol + L-Serine <=> CMP + Phosphatidylserine (R01800, EC 2.7.8.8). Catalysed by CDP-diacylglycerol---serine O-phosphatidyltransferase: pssA (PSR62_16640).
(3) Phosphatidylserine <=> Phosphatidylethanolamine. Phosphatidylserine <=> Phosphatidylethanolamine + CO2 (R02055, EC 4.1.1.65). Catalysed by phosphatidylserine decarboxylase: PSR62_06740, PSR62_16645.

## Arginine biosynthesis, ornithine => arginine (module M00844, complete in this genome)
(1) Carbamoyl phosphate + L-Ornithine <=> L-Citrulline. Carbamoyl phosphate + L-Ornithine <=> Orthophosphate + L-Citrulline (R01398, EC 2.1.3.3). Catalysed by ornithine carbamoyltransferase: argF (PSR62_11795).
(2) L-Citrulline + L-Aspartate <=> N-(L-Arginino)succinate. ATP + L-Citrulline + L-Aspartate <=> AMP + Diphosphate + N-(L-Arginino)succinate (R01954, EC 6.3.4.5). Catalysed by argininosuccinate synthase: PSR62_07080.
(3) N-(L-Arginino)succinate <=> L-Arginine + Fumarate. N-(L-Arginino)succinate <=> Fumarate + L-Arginine (R01086, EC 4.3.2.1). Catalysed by argininosuccinate lyase: argH (PSR62_01890).

## GDP-Man biosynthesis, Fru-6P => GDP-Man (module M01000, complete in this genome)
(1) D-Fructose 6-phosphate <=> D-Mannose 6-phosphate. D-Mannose 6-phosphate <=> D-Fructose 6-phosphate (R00772, EC 5.3.1.8). Catalysed by mannose-6-phosphate isomerase: PSR62_03800.
(2) D-Mannose 6-phosphate <=> D-Mannose 1-phosphate (R01818, EC 5.4.2.8). Catalysed by phosphomannomutase: glmM (PSR62_04080).
(3) D-Mannose 1-phosphate <=> GDP-mannose. GTP + D-Mannose 1-phosphate <=> Diphosphate + GDP-mannose (R00885, EC 2.7.7.13). Catalysed by mannose-1-phosphate guanylyltransferase: PSR62_11275.

## Cysteine biosynthesis, serine => cysteine (module M00021, complete in this genome)
(1) L-Serine <=> O-Acetyl-L-serine. L-Serine + Acetyl-CoA <=> O-Acetyl-L-serine + CoA (R00586, EC 2.3.1.30). Catalysed by serine O-acetyltransferase: PSR62_13765.
(2) O-Acetyl-L-serine + Hydrogen sulfide <=> L-Cysteine. O-Acetyl-L-serine + Hydrogen sulfide <=> L-Cysteine + Acetate (R00897, EC 2.5.1.47). Catalysed by cysteine synthase: PSR62_03365, cysK (PSR62_09725).

## Phosphate acetyltransferase-acetate kinase pathway, acetyl-CoA => acetate (module M00579, complete in this genome)
(1) Acetyl-CoA <=> Acetyl phosphate. Acetyl-CoA + Orthophosphate <=> CoA + Acetyl phosphate (R00230, EC 2.3.1.8). Catalysed by phosphate acetyltransferase: pta (PSR62_04305); putative phosphotransacetylase: PSR62_18475.
(2) Acetyl phosphate <=> Acetate. ATP + Acetate <=> ADP + Acetyl phosphate (R00315, EC 2.7.2.1). Catalysed by acetate kinase: PSR62_04300, PSR62_18490.

## Proline degradation, proline => glutamate (module M00970, complete in this genome)
(1) L-Proline <=> (S)-1-Pyrroline-5-carboxylate. L-Proline + Quinone <=> (S)-1-Pyrroline-5-carboxylate + Hydroquinone (R01253, EC 1.5.5.2). Catalysed by RHH-type transcriptional regulator, proline utilization regulon repressor / proline dehydrogenase / delta 1-pyrroline-5-carboxylate dehydrogenase: PSR62_07140.
(2) (S)-1-Pyrroline-5-carboxylate <=> L-Glutamate 5-semialdehyde. L-Glutamate 5-semialdehyde <=> (S)-1-Pyrroline-5-carboxylate + H2O (R03314). Non-enzymatic.
(3) L-Glutamate 5-semialdehyde <=> L-Glutamate. L-Glutamate 5-semialdehyde + NADP+ + H2O <=> L-Glutamate + NADPH + H+ (R13148, EC 1.2.1.88). Catalysed by RHH-type transcriptional regulator, proline utilization regulon repressor / proline dehydrogenase / delta 1-pyrroline-5-carboxylate dehydrogenase: PSR62_07140.

## GDP-L-Fuc biosynthesis, GDP-Man => GDP-L-Fuc (module M01016, complete in this genome)
(1) GDP-mannose <=> GDP-4-dehydro-6-deoxy-D-mannose. GDP-mannose <=> GDP-4-dehydro-6-deoxy-D-mannose + H2O (R00888, EC 4.2.1.47). Catalysed by GDPmannose 4,6-dehydratase: gmd (PSR62_18600), PSR62_18610.
(2) GDP-4-dehydro-6-deoxy-D-mannose <=> GDP-L-fucose. GDP-L-fucose + NADP+ <=> GDP-4-dehydro-6-deoxy-D-mannose + NADPH + H+ (R05692, EC 1.1.1.271). Catalysed by GDP-L-fucose synthase: PSR62_06900, PSR62_18595.

## UDP-GlcA/GalA biosynthesis, UDP-Glc => UDP-GlcA => UDP-GalA (module M00999, complete in this genome)
(1) UDP-glucose <=> UDP-glucuronate. UDP-glucose + H2O + 2 NAD+ <=> UDP-glucuronate + 2 NADH + 2 H+ (R00286, EC 1.1.1.22). Catalysed by UDPglucose 6-dehydrogenase: PSR62_19865.
(2) UDP-glucuronate <=> UDP-D-galacturonate (R01385, EC 5.1.3.6). Catalysed by UDP-glucuronate 4-epimerase: PSR62_05205.

## Reductive citrate cycle (Arnon-Buchanan cycle) (module M00173, partly present)
(1) Acetyl-CoA <=> Pyruvate. Reaction R01196 (PSR62_09715, PSR62_09720), as in the alternative to steps 1-3 of module M00307.
(2) Pyruvate <=> Phosphoenolpyruvate. ATP + Pyruvate + H2O <=> AMP + Phosphoenolpyruvate + Orthophosphate (R00199, EC 2.7.9.2). Catalysed by pyruvate, water dikinase: ppsA (PSR62_14905). Alternatively: ATP + Pyruvate + Orthophosphate <=> AMP + Phosphoenolpyruvate + Diphosphate (R00206, EC 2.7.9.1). Catalysed by pyruvate, orthophosphate dikinase: ppdK (PSR62_19565).
(3) Phosphoenolpyruvate <=> Oxaloacetate. Orthophosphate + Oxaloacetate <=> H2O + Phosphoenolpyruvate + CO2 (R00345, EC 4.1.1.31). Catalysed by phosphoenolpyruvate carboxylase: PSR62_14005.
  Alternative to steps 2-3: Pyruvate <=> Oxaloacetate. ATP + Pyruvate + HCO3- <=> ADP + Orthophosphate + Oxaloacetate (R00344, EC 6.4.1.1). Catalysed by pyruvate carboxylase: PSR62_02545.
(4) Oxaloacetate <=> (S)-Malate. Reaction R00342 (mdh), as in step 7 of module M00011.
(5) (S)-Malate <=> Fumarate. Reaction R01082 (PSR62_08310), as in step 6 of module M00011.
(6) Fumarate <=> Succinate. Reaction R02164 (sdhA, sdhB), as in step 5 of module M00011.
